One subsystem of Penicillium chrysogenum genome-scale model (SysBioChalmers/RAVEN), a genome-scale metabolic model of Penicillium chrysogenum: 10 reactions and 10 genes.

1. propanoate:CoA ligase (AMP-forming), EC 6.2.1.17
   ATP + coenzyme A + propionate -> AMP + diphosphate + propionyl-CoA  (mitochondria)
   Genes: Pc13g05130
   Evidence: PMID 19156454
   KEGG R00925
   Note: is an acyl-coa ligase. Can't find more specific. Some of the hits are for propionyl-coa

2. propanoyl-CoA:oxaloacetate C-propanoyltransferase (thioester-hydrolysing, 1-carboxyethyl-forming), EC 2.3.3.5
   H2O + oxaloacetate + propionyl-CoA -> 2-methylcitrate + coenzyme A  (mitochondria)
   Genes: Pc20g13510
   Evidence: PMID 19156454, 7117251
   KEGG R00931
   Note: added to mitochondria to allow for beta oxidation of odd-numbered FAs. Originally in peroxisome. Gene looks mitochondrial. Second reference shows mitochondrial localization of the entire methylcitric acid cycle in Y- lipolytica

3. 2-hydroxybutane-1,2,3-tricarboxylate hydro-lyase, EC 4.2.1.79
   (Z)-but-2-ene-1,2,3-tricarboxylate + H2O <-> 2-methylcitrate  (mitochondria)
   Genes: Pc20g13350 or Pc12g11930
   Evidence: PMID 10714900
   KEGG R04424
   Note: this was added for mitochondrial to allow for propionate catabolism

4. 1-aminocyclopropane-1-carboxylate aminohydrolase (isomerizing), EC 3.5.99.7
   1-aminocyclopropanecarboxylate + H2O -> 2-oxobutanoate + NH3  (cytosol)
   Genes: Pc22g25060 or Pc21g15960
   KEGG R00997

5. 2-oxobutanoate:[dihydrolipoyllysine-residue propionyltransferase]-lipoyllysine 2-oxidoreductase (decarboxylating, acceptor-propionylating), EC 1.2.4.2
   2-oxobutanoate + lipoamide-[enzyme] -> CO2 + S-propionyldihydrolipoamide-[enzyme]  (mitochondria)
   Genes: Pc22g04770
   Note: 2-oxobutanoate breakdown is initiated by ligation to coenzyme A in one of the mitochondrial oxo acid dehydrogenese complexes. There is no dedicated complex for 2-oxabutanoate. I place it under oxoglutarate complec.

6. propionyl-CoA:enzyme N6-(dihydrolipoyl)lysine S-propionyltransferase, EC 2.3.1.61
   coenzyme A + S-propionyldihydrolipoamide-[enzyme] -> dihydrolipoamide-[enzyme] + propionyl-CoA  (mitochondria)
   Genes: Pc20g08570
   Note: 2-oxobutanoate breakdown is initiated by ligation to coenzyme A in one of the mitochondrial oxo acid dehydrogenese complexes. There is no dedicated complex for 2-oxabutanoate. I place it under oxoglutarate complec.

7. (2S,3R)-3-hydroxybutane-1,2,3-tricarboxylate pyruvate-lyase (succinate-forming), EC 4.1.3.30
   methylisocitrate <-> pyruvate + succinate  (mitochondria)
   Genes: Pc22g23150
   Evidence: PMID 19271269, 19156454
   KEGG R00409
   Note: it is possible that this is a peroxisomal function but it was moved to mitochondria to be compatible with beta-oxidation (propionyl-CoA degradation)

8. (2S,3R)-3-Hydroxybutane-1,2,3-tricarboxylate hydro-lyase, EC 4.2.1.99
   methylisocitrate <-> (Z)-but-2-ene-1,2,3-tricarboxylate + H2O  (mitochondria)
   Genes: Pc22g23150
   Evidence: PMID 19156454, 18820685
   KEGG R04425
   Note: evidence for mitochondrial, inferred from Aspergillus fumigatus. Added to mitochondria to allow for beta oxidation

9. (S)-methylmalonyl-CoA carboxy-lyase (propanoyl-CoA-forming), EC 4.1.1.41
   (S)-methylmalonyl-CoA -> CO2 + propionyl-CoA  (cytosol)
   Genes: Pc22g15170
   KEGG R00923
   Note: added from HMM for connectivity. Original blast and HMM give different results. One gene seems to be the beta subunit. Probably the wrong gene in A. oryzae model

10. propanoyl-CoA:carbon-dioxide ligase (ADP-forming), EC 6.4.1.3
   ATP + CO2 + H2O + propionyl-CoA -> (S)-methylmalonyl-CoA + ADP + phosphate  (cytosol)
   Genes: Pc22g15170
   Evidence: PMID 19156454, 18820685
   KEGG R01859
   Note: no gene in original model. Part of complex. Used HCO3- before

Genes: Pc13g05130, Pc22g25060, Pc21g15960, Pc22g04770, Pc20g08570, Pc20g13510, Pc20g13350, Pc12g11930, Pc22g23150, Pc22g15170

Subsystem: Propanoate metabolism